Reactions with no subsystem in Rhodopseudomonas palustris CGA009 (part 1 of 2)
Subsystem of KBase model GCF_000195775.1, a genome-scale metabolic model of Rhodopseudomonas palustris CGA009. It holds 241 reactions and 224 genes.

1. FACOAL160(ISO), EC 6.2.1.3
   ATP + CoA + fa6 => PPi + AMP + fa6coa  (cytosol)
   Genes: TX73_RS18675 and TX73_RS03830 and TX73_RS06980 and TX73_RS01140 and TX73_RS10935 and TX73_RS21760 and TX73_RS16830 and TX73_RS22550 and TX73_RS23480 and TX73_RS18970 and TX73_RS13865 and TX73_RS20610 and TX73_RS10915

2. isohexadecanoyl-1-acylglycerol-3-phosphate O-acyltransferase, EC 2.3.1.51
   fa6coa + 1-isohexadecanoyl-sn-glycerol 3-phosphate => CoA + H+ + 1,2-diisohexadecanoyl-sn-glycerol 3-phosphate  (cytosol)
   Genes: TX73_RS24200 and TX73_RS22095

3. isohexadecanoyl-phosphatidate cytidylyltransferase, EC 2.7.7.41
   CTP + 1,2-diisohexadecanoyl-sn-glycerol 3-phosphate <=> PPi + H+ + CDP-1,2-diisohexadecanoylglycerol  (cytosol)
   Genes: TX73_RS14875

4. isohexadecanoyl-CDPdiacylglycerol-serine O-phosphatidyltransferase, EC 2.7.8.8
   L-Serine + CDP-1,2-diisohexadecanoylglycerol => CMP + 2 H+ + Diisohexadecanoylphosphatidylserine  (cytosol)
   Genes: TX73_RS10235

5. isohexadecanoyl-phosphatidylserine decarboxylase, EC 4.1.1.65
   2 H+ + Diisohexadecanoylphosphatidylserine <=> CO2 + Diisohexadecanoylphosphatidylethanolamine  (cytosol)
   Genes: TX73_RS10230

6. isohexadecanoyl-CDPdiacylglycerol:sn-glycerol-3-phosphate 3-phosphatidyltransferase, EC 2.7.8.5
   Glycerol-3-phosphate + CDP-1,2-diisohexadecanoylglycerol <=> CMP + Diisohexadecanoylphosphatidylglycerophosphate  (cytosol)
   Genes: TX73_RS05970 and TX73_RS15560

7. isohexadecanoyl-Phosphatidylglycerophosphate phosphohydrolase, EC 3.1.3.27
   H2O + Diisohexadecanoylphosphatidylglycerophosphate => Phosphate + H+ + Diisohexadecanoylphosphatidylglycerol  (cytosol)
   Genes: TX73_RS13030

8. isohexadecanoyl-Diacylglycerol kinase, EC 2.7.1.107
   ATP + 1,2-Diisohexadecanoyl-sn-glycerol <=> ADP + 1,2-diisohexadecanoyl-sn-glycerol 3-phosphate  (cytosol)
   Genes: TX73_RS10140

9. isohexadecanoyl-glycerol-3-phosphate O-acyltransferase, EC 2.3.1.15
   Glycerol-3-phosphate + fa6coa => CoA + 1-isohexadecanoyl-sn-glycerol 3-phosphate  (cytosol)
   Genes: TX73_RS15905 and TX73_RS13990

10. 14-methyl-pentadecanoyl-ACP:[acyl-carrier-protein] transferase, EC 2.3.1.0
   CoA + 2 H+ + 14-methyl-pentadecanoyl-ACP <=> fa6coa + ACP  (cytosol)
   Genes: TX73_RS15690

11. [Acyl-carrier-protein] acetyltransferase
   CoA + Myristoyl-ACP <=> Myristoyl-CoA + ACP  (cytosol)
   Genes: TX73_RS15690

12. myristoyl-glycerol-3-phosphate O-acyltransferase, EC 2.3.1.15
   Glycerol-3-phosphate + Myristoyl-CoA => CoA + 1-tetradecanoyl-sn-glycerol 3-phosphate  (cytosol)
   Genes: TX73_RS15905 and TX73_RS13990

13. myristoyl-1-acylglycerol-3-phosphate O-acyltransferase, EC 2.3.1.51
   H+ + Myristoyl-CoA + 1-tetradecanoyl-sn-glycerol 3-phosphate => CoA + 1,2-ditetradecanoyl-sn-glycerol 3-phosphate  (cytosol)
   Genes: TX73_RS24200 and TX73_RS22095

14. stearyl-ACP:[acyl-carrier-protein] transferase, EC 2.3.1.3
   CoA + H+ + Octodecanoyl-ACP <=> strcoa + ACP  (cytosol)
   Genes: TX73_RS15690

15. stearoyl-1-acylglycerol-3-phosphate O-acyltransferase, EC 2.3.1.51
   H+ + strcoa + 1-octadecanoyl-sn-glycerol 3-phosphate => CoA + 1,2-dioctadecanoyl-sn-glycerol 3-phosphate  (cytosol)
   Genes: TX73_RS24200 and TX73_RS22095

16. 13-methyl-tetra-decanoyl-ACP:[acyl-carrier-protein] transferase, EC 2.3.1.0
   CoA + 2 H+ + 13-methyl-tetra-decanoyl-ACP <=> fa3coa + ACP  (cytosol)
   Genes: TX73_RS15690

17. isopentadecanoyl-glycerol-3-phosphate O-acyltransferase, EC 2.3.1.15
   Glycerol-3-phosphate + fa3coa => CoA + 1-isopentadecanoyl-sn-glycerol 3-phosphate  (cytosol)
   Genes: TX73_RS15905 and TX73_RS13990

18. isopentadecanoyl-1-acylglycerol-3-phosphate O-acyltransferase, EC 2.3.1.51
   fa3coa + 1-isopentadecanoyl-sn-glycerol 3-phosphate => CoA + H+ + 1,2-diisopentadecanoyl-sn-glycerol 3-phosphate  (cytosol)
   Genes: TX73_RS24200 and TX73_RS22095

19. isopentadecanoyl-Diacylglycerol kinase, EC 2.7.1.107
   ATP + 1,2-Diisopentadecanoyl-sn-glycerol <=> ADP + 1,2-diisopentadecanoyl-sn-glycerol 3-phosphate  (cytosol)
   Genes: TX73_RS10140

20. isopentadecanoyl-phosphatidate cytidylyltransferase, EC 2.7.7.41
   CTP + 1,2-diisopentadecanoyl-sn-glycerol 3-phosphate <=> PPi + H+ + CDP-1,2-diisopentadecanoylglycerol  (cytosol)
   Genes: TX73_RS14875

21. isopentadecanoyl-CDPdiacylglycerol:sn-glycerol-3-phosphate 3-phosphatidyltransferase, EC 2.7.8.5
   Glycerol-3-phosphate + CDP-1,2-diisopentadecanoylglycerol <=> CMP + Diisopentadecanoylphosphatidylglycerophosphate  (cytosol)
   Genes: TX73_RS05970 and TX73_RS15560

22. isopentadecanoyl-Phosphatidylglycerophosphate phosphohydrolase, EC 3.1.3.27
   H2O + Diisopentadecanoylphosphatidylglycerophosphate => Phosphate + H+ + Diisopentadecanoylphosphatidylglycerol  (cytosol)
   Genes: TX73_RS13030

23. isopentadecanoyl-CDPdiacylglycerol-serine O-phosphatidyltransferase, EC 2.7.8.8
   L-Serine + CDP-1,2-diisopentadecanoylglycerol => CMP + 2 H+ + Diisopentadecanoylphosphatidylserine  (cytosol)
   Genes: TX73_RS10235

24. isopentadecanoyl-phosphatidylserine decarboxylase, EC 4.1.1.65
   2 H+ + Diisopentadecanoylphosphatidylserine <=> CO2 + Diisopentadecanoylphosphatidylethanolamine  (cytosol)
   Genes: TX73_RS10230

25. 2-methylbutanoyl-CoA:[acyl-carrier-protein] transferase, EC 2.3.1.0
   2-Methylbutyryl-CoA + ACP <=> CoA + H+ + 2-methylbutyryl-ACP  (cytosol)
   Genes: TX73_RS15690

26. 4-methyl-3-oxo-hexanoyl-ACP:malonyl-[acyl-carrier-protein] C-acyltransferase (decarboxylating), EC 2.3.1.0
   Malonyl-acyl-carrierprotein- + 2-methylbutyryl-ACP => CO2 + ACP + 4-methyl-3-oxo-hexanoyl-ACP  (cytosol)
   Genes: TX73_RS15670 and TX73_RS13995 and TX73_RS06615 and TX73_RS10295

27. 2-methylpropionyl-CoA:[acyl-carrier-protein] transferase, EC 2.3.1.0
   Isobutyryl-CoA + ACP <=> CoA + H+ + isobutyryl-ACP  (cytosol)
   Genes: TX73_RS15690

28. 2-methylpropionyl-ACP:malonyl-[acyl-carrier-protein] C-acyltransferase (decarboxylating), EC 2.3.1.0
   Malonyl-acyl-carrierprotein- + isobutyryl-ACP => CO2 + ACP + 4-methyl-3-oxo-pentanoyl-ACP  (cytosol)
   Genes: TX73_RS15670 and TX73_RS13995 and TX73_RS06615 and TX73_RS10295

29. 14-methyl-hexa-decanoyl-ACP:[acyl-carrier-protein] transferase, EC 2.3.1.0
   CoA + 2 H+ + 14-methyl-hexa-decanoyl-ACP <=> fa12coa + ACP  (cytosol)
   Genes: TX73_RS15690

30. anteisoheptadecanoyl-1-acylglycerol-3-phosphate O-acyltransferase, EC 2.3.1.51
   fa12coa + 1-anteisoheptadecanoyl-sn-glycerol 3-phosphate => CoA + H+ + 1,2-dianteisoheptadecanoyl-sn-glycerol 3-phosphate  (cytosol)
   Genes: TX73_RS24200 and TX73_RS22095

31. anteisoheptadecanoyl-Diacylglycerol kinase, EC 2.7.1.107
   ATP + 1,2-Dianteisoheptadecanoyl-sn-glycerol <=> ADP + 1,2-dianteisoheptadecanoyl-sn-glycerol 3-phosphate  (cytosol)
   Genes: TX73_RS10140

32. anteisoheptadecanoyl-phosphatidate cytidylyltransferase, EC 2.7.7.41
   CTP + 1,2-dianteisoheptadecanoyl-sn-glycerol 3-phosphate <=> PPi + H+ + CDP-1,2-dianteisoheptadecanoylglycerol  (cytosol)
   Genes: TX73_RS14875

33. anteisoheptadecanoyl-CDPdiacylglycerol-serine O-phosphatidyltransferase, EC 2.7.8.8
   L-Serine + CDP-1,2-dianteisoheptadecanoylglycerol => CMP + 2 H+ + Dianteisoheptadecanoylphosphatidylserine  (cytosol)
   Genes: TX73_RS10235

34. anteisoheptadecanoyl-phosphatidylserine decarboxylase, EC 4.1.1.65
   2 H+ + Dianteisoheptadecanoylphosphatidylserine <=> CO2 + Dianteisoheptadecanoylphosphatidylethanolamine  (cytosol)
   Genes: TX73_RS10230

35. GramNegativeBiomass auto biomass
   35.5403 H2O + 40.1102 ATP + 0.00309647 NAD + 0.00309647 NADP + 0.00309647 CoA + 0.00309647 FAD + 0.00309647 Pyridoxal phosphate + 0.00309647 S-Adenosyl-L-methionine + 0.219088 L-Glutamate + 0.00309647 Heme + 0.00309647 Mn2+ + 0.50987 Glycine + 0.00309647 Zn2+ + 0.427934 L-Alanine + 0.135407 GTP + 0.285438 L-Lysine + 0.200831 L-Aspartate + 0.00309647 GSH + 0.00309647 Sulfate + 0.246697 L-Arginine + 0.0841036 CTP + 0.219088 L-Glutamine + 0.179456 L-Serine + 0.00309647 TPP + 0.00309647 Cu2+ + 0.127801 L-Methionine + 0.0908319 UTP + 0.00309647 Ca2+ + 0.0472019 L-Tryptophan + 0.154519 L-Phenylalanine + 0.120677 L-Tyrosine + 0.0761465 L-Cysteine + 0.00309647 Tetrahydrofolate + 0.00309647 Cl- + 0.375389 L-Leucine + 0.0112127 dATP + 0.00309647 Putrescine + 0.0792636 L-Histidine + 0.184355 L-Proline + 0.200831 L-Asparagine + 0.00309647 Co2+ + 0.352233 L-Valine + 0.211073 L-Threonine + 0.00309647 Calomide + 0.00309647 10-Formyltetrahydrofolate + 0.00309647 K+ + 0.00309647 Riboflavin + 0.0208236 dGTP + 0.00309647 Mg + 0.00309647 Spermidine + 0.241799 L-Isoleucine + 0.00309647 5-Methyltetrahydrofolate + 0.0208236 dCTP + 0.0112127 TTP + 0.00309647 Siroheme + 0.0250106 Bactoprenyl diphosphate + 0.00309647 Fe2+ + 0.00309647 fe3 + 0.00309647 ACP + 0.00309647 2-Demethylmenaquinone 8 + 0.0250106 core oligosaccharide lipid A + 0.00309647 Menaquinone 8 + 0.010648 phosphatidylethanolamine dioctadecanoyl + 0.010648 Phosphatidylglycerol dioctadecanoyl + 0.00309647 Ubiquinone-8 + 0.0250106 Peptidoglycan polymer (n subunits) + 0.010648 Diisoheptadecanoylphosphatidylethanolamine + 0.010648 Dianteisoheptadecanoylphosphatidylethanolamine + 0.010648 Diisoheptadecanoylphosphatidylglycerol + 0.010648 Dianteisoheptadecanoylphosphatidylglycerol + 0.010648 Stearoylcardiolipin (B. subtilis) + 0.010648 Isoheptadecanoylcardiolipin (B. subtilis) + 0.010648 Anteisoheptadecanoylcardiolipin (B. subtilis) + Protein biosynthesis + DNA replication + RNA transcription => 40 ADP + 39.9969 Phosphate + 0.484591 PPi + 40 H+ + 0.00309647 Dimethylbenzimidazole + 0.00309647 Cobinamide + Biomass + 0.00309647 apo-ACP + 0.0250106 Peptidoglycan polymer (n-1 subunits)  (cytosol)

36. Peptidoglycan subunit synthesis
   Undecaprenyl-diphospho-N-acetylmuramoyl--N-acetylglucosamine-L-ala-D-glu-meso-2-6-diaminopimeloyl-D-ala-D-ala + Peptidoglycan polymer (n-1 subunits) <=> Bactoprenyl diphosphate + Peptidoglycan polymer (n subunits)  (cytosol)
   Genes: TX73_RS02990 and TX73_RS12500 and TX73_RS09540

37. anteisoheptadecanoyl-CDPdiacylglycerol:sn-glycerol-3-phosphate 3-phosphatidyltransferase, EC 2.7.8.5
   Glycerol-3-phosphate + CDP-1,2-dianteisoheptadecanoylglycerol <=> CMP + Dianteisoheptadecanoylphosphatidylglycerophosphate  (cytosol)
   Genes: TX73_RS05970 and TX73_RS15560

38. anteisoheptadecanoyl-Phosphatidylglycerophosphate phosphohydrolase, EC 3.1.3.27
   H2O + Dianteisoheptadecanoylphosphatidylglycerophosphate => Phosphate + H+ + Dianteisoheptadecanoylphosphatidylglycerol  (cytosol)
   Genes: TX73_RS13030

39. anteisoheptadecanoyl-cardiolipin synthase
   2 Dianteisoheptadecanoylphosphatidylglycerol => Glycerol + Anteisoheptadecanoylcardiolipin (B. subtilis)  (cytosol)

40. anteisoheptadecanoyl-glycerol-3-phosphate O-acyltransferase, EC 2.3.1.15
   Glycerol-3-phosphate + fa12coa => CoA + 1-anteisoheptadecanoyl-sn-glycerol 3-phosphate  (cytosol)
   Genes: TX73_RS15905 and TX73_RS13990

41. 12-methyl-tetra-decanoyl-ACP:[acyl-carrier-protein] transferase, EC 2.3.1.0
   CoA + 2 H+ + 12-methyl-tetra-decanoyl-ACP <=> fa4coa + ACP  (cytosol)
   Genes: TX73_RS15690

42. anteisopentadecanoyl-glycerol-3-phosphate O-acyltransferase, EC 2.3.1.15
   Glycerol-3-phosphate + fa4coa => CoA + 1-anteisopentadecanoyl-sn-glycerol 3-phosphate  (cytosol)
   Genes: TX73_RS15905 and TX73_RS13990

43. anteisopentadecanoyl-1-acylglycerol-3-phosphate O-acyltransferase, EC 2.3.1.51
   fa4coa + 1-anteisopentadecanoyl-sn-glycerol 3-phosphate => CoA + H+ + 1,2-dianteisopentadecanoyl-sn-glycerol 3-phosphate  (cytosol)
   Genes: TX73_RS24200 and TX73_RS22095

44. anteisopentadecanoyl-phosphatidate cytidylyltransferase, EC 2.7.7.41
   CTP + 1,2-dianteisopentadecanoyl-sn-glycerol 3-phosphate <=> PPi + H+ + CDP-1,2-dianteisopentadecanoylglycerol  (cytosol)
   Genes: TX73_RS14875

45. anteisopentadecanoyl-CDPdiacylglycerol-serine O-phosphatidyltransferase, EC 2.7.8.8
   L-Serine + CDP-1,2-dianteisopentadecanoylglycerol => CMP + 2 H+ + Dianteisopentadecanoylphosphatidylserine  (cytosol)
   Genes: TX73_RS10235

46. anteisopentadecanoyl-phosphatidylserine decarboxylase, EC 4.1.1.65
   2 H+ + Dianteisopentadecanoylphosphatidylserine <=> CO2 + Dianteisopentadecanoylphosphatidylethanolamine  (cytosol)
   Genes: TX73_RS10230

47. anteisopentadecanoyl-CDPdiacylglycerol:sn-glycerol-3-phosphate 3-phosphatidyltransferase, EC 2.7.8.5
   Glycerol-3-phosphate + CDP-1,2-dianteisopentadecanoylglycerol <=> CMP + Dianteisopentadecanoylphosphatidylglycerophosphate  (cytosol)
   Genes: TX73_RS05970 and TX73_RS15560

48. anteisopentadecanoyl-Phosphatidylglycerophosphate phosphohydrolase, EC 3.1.3.27
   H2O + Dianteisopentadecanoylphosphatidylglycerophosphate => Phosphate + H+ + Dianteisopentadecanoylphosphatidylglycerol  (cytosol)
   Genes: TX73_RS13030

49. anteisopentadecanoyl-Diacylglycerol kinase, EC 2.7.1.107
   ATP + 1,2-Dianteisopentadecanoyl-sn-glycerol <=> ADP + 1,2-dianteisopentadecanoyl-sn-glycerol 3-phosphate  (cytosol)
   Genes: TX73_RS10140

50. 12-methyl-tridecanoyl-ACP:[acyl-carrier-protein] transferase, EC 2.3.1.0
   CoA + 2 H+ + 12-methyl-tridecanoyl-ACP <=> fa1coa + ACP  (cytosol)
   Genes: TX73_RS15690

51. isotetradecanoyl-1-acylglycerol-3-phosphate O-acyltransferase, EC 2.3.1.51
   fa1coa + 1-isotetradecanoyl-sn-glycerol 3-phosphate => CoA + H+ + 1,2-diisotetradecanoyl-sn-glycerol 3-phosphate  (cytosol)
   Genes: TX73_RS24200 and TX73_RS22095

52. isotetradecanoyl-phosphatidate cytidylyltransferase, EC 2.7.7.41
   CTP + 1,2-diisotetradecanoyl-sn-glycerol 3-phosphate <=> PPi + H+ + CDP-1,2-diisotetradecanoylglycerol  (cytosol)
   Genes: TX73_RS14875

53. isotetradecanoyl-CDPdiacylglycerol-serine O-phosphatidyltransferase, EC 2.7.8.8
   L-Serine + CDP-1,2-diisotetradecanoylglycerol => CMP + 2 H+ + Diisotetradecanoylphosphatidylserine  (cytosol)
   Genes: TX73_RS10235

54. isotetradecanoyl-phosphatidylserine decarboxylase, EC 4.1.1.65
   2 H+ + Diisotetradecanoylphosphatidylserine <=> CO2 + Diisotetradecanoylphosphatidylethanolamine  (cytosol)
   Genes: TX73_RS10230

55. isotetradecanoyl-CDPdiacylglycerol:sn-glycerol-3-phosphate 3-phosphatidyltransferase, EC 2.7.8.5
   Glycerol-3-phosphate + CDP-1,2-diisotetradecanoylglycerol <=> CMP + Diisotetradecanoylphosphatidylglycerophosphate  (cytosol)
   Genes: TX73_RS05970 and TX73_RS15560

56. isotetradecanoyl-Phosphatidylglycerophosphate phosphohydrolase, EC 3.1.3.27
   H2O + Diisotetradecanoylphosphatidylglycerophosphate => Phosphate + H+ + Diisotetradecanoylphosphatidylglycerol  (cytosol)
   Genes: TX73_RS13030

57. isotetradecanoyl-Diacylglycerol kinase, EC 2.7.1.107
   ATP + 1,2-Diisotetradecanoyl-sn-glycerol <=> ADP + 1,2-diisotetradecanoyl-sn-glycerol 3-phosphate  (cytosol)
   Genes: TX73_RS10140

58. isotetradecanoyl-glycerol-3-phosphate O-acyltransferase, EC 2.3.1.15
   Glycerol-3-phosphate + fa1coa => CoA + 1-isotetradecanoyl-sn-glycerol 3-phosphate  (cytosol)
   Genes: TX73_RS15905 and TX73_RS13990

59. 15-methyl-hexa-decanoyl-ACP:[acyl-carrier-protein] transferase, EC 2.3.1.0
   CoA + 2 H+ + 15-methyl-hexa-decanoyl-ACP <=> fa11coa + ACP  (cytosol)
   Genes: TX73_RS15690

60. isoheptadecanoyl-glycerol-3-phosphate O-acyltransferase, EC 2.3.1.15
   Glycerol-3-phosphate + fa11coa => CoA + 1-isoheptadecanoyl-sn-glycerol 3-phosphate  (cytosol)
   Genes: TX73_RS15905 and TX73_RS13990

61. isoheptadecanoyl-1-acylglycerol-3-phosphate O-acyltransferase, EC 2.3.1.51
   fa11coa + 1-isoheptadecanoyl-sn-glycerol 3-phosphate => CoA + H+ + 1,2-diisoheptadecanoyl-sn-glycerol 3-phosphate  (cytosol)
   Genes: TX73_RS24200 and TX73_RS22095

62. isoheptadecanoyl-Diacylglycerol kinase, EC 2.7.1.107
   ATP + 1,2-Diisoheptadecanoyl-sn-glycerol <=> ADP + 1,2-diisoheptadecanoyl-sn-glycerol 3-phosphate  (cytosol)
   Genes: TX73_RS10140

63. isoheptadecanoyl-phosphatidate cytidylyltransferase, EC 2.7.7.41
   CTP + 1,2-diisoheptadecanoyl-sn-glycerol 3-phosphate <=> PPi + H+ + CDP-1,2-diisoheptadecanoylglycerol  (cytosol)
   Genes: TX73_RS14875

64. isoheptadecanoyl-CDPdiacylglycerol-serine O-phosphatidyltransferase, EC 2.7.8.8
   L-Serine + CDP-1,2-diisoheptadecanoylglycerol => CMP + 2 H+ + Diisoheptadecanoylphosphatidylserine  (cytosol)
   Genes: TX73_RS10235

65. isoheptadecanoyl-phosphatidylserine decarboxylase, EC 4.1.1.65
   2 H+ + Diisoheptadecanoylphosphatidylserine <=> CO2 + Diisoheptadecanoylphosphatidylethanolamine  (cytosol)
   Genes: TX73_RS10230

66. isoheptadecanoyl-CDPdiacylglycerol:sn-glycerol-3-phosphate 3-phosphatidyltransferase, EC 2.7.8.5
   Glycerol-3-phosphate + CDP-1,2-diisoheptadecanoylglycerol <=> CMP + Diisoheptadecanoylphosphatidylglycerophosphate  (cytosol)
   Genes: TX73_RS05970 and TX73_RS15560

67. isoheptadecanoyl-Phosphatidylglycerophosphate phosphohydrolase, EC 3.1.3.27
   H2O + Diisoheptadecanoylphosphatidylglycerophosphate => Phosphate + H+ + Diisoheptadecanoylphosphatidylglycerol  (cytosol)
   Genes: TX73_RS13030

68. isoheptadecanoyl-cardiolipin synthase
   2 Diisoheptadecanoylphosphatidylglycerol => Glycerol + Isoheptadecanoylcardiolipin (B. subtilis)  (cytosol)

69. 3-methylbutanoyl-CoA:[acyl-carrier-protein] transferase, EC 2.3.1.0
   Isovaleryl-CoA + ACP <=> CoA + H+ + isovaleryl-ACP  (cytosol)
   Genes: TX73_RS15690

70. 3-methylbutanoyl-ACP:malonyl-[acyl-carrier-protein] C-acyltransferase (decarboxylating), EC 2.3.1.0
   Malonyl-acyl-carrierprotein- + isovaleryl-ACP => CO2 + ACP + 5-methyl-3-oxo-hexanoyl-ACP  (cytosol)
   Genes: TX73_RS15670 and TX73_RS13995 and TX73_RS06615 and TX73_RS10295

71. 5-methyl-3-oxo-hexanoyl-ACP:NADP+ oxidoreductase, EC 1.1.1.0
   NADPH + H+ + 5-methyl-3-oxo-hexanoyl-ACP <=> NADP + 5-methyl-3-hydroxy-hexanoyl-ACP  (cytosol)
   Genes: TX73_RS16855 and TX73_RS14100 and TX73_RS23485 and TX73_RS08865 and TX73_RS15685 and TX73_RS23785 and TX73_RS17225 and TX73_RS18135 and TX73_RS18140 and TX73_RS20660

72. 5-methyl-3-hydroxy-hexanoyl-ACP hydro-lyase, EC 4.2.1.0
   5-methyl-3-hydroxy-hexanoyl-ACP => H2O + 5-methyl-trans-hex-2-enoyl-ACP  (cytosol)

73. 5-methyl-trans-hex-2-enoyl-ACP:NADP+ oxidoreductase (A-specific), EC 1.3.1.0
   NADPH + H+ + 5-methyl-trans-hex-2-enoyl-ACP => NADP + 5-methyl-hexanoyl-ACP  (cytosol)
   Genes: TX73_RS09465

74. 5-methyl-hexanoyl-ACP:malonyl-[acyl-carrier-protein] C-acyltransferase (decarboxylating), EC 2.3.1.0
   Malonyl-acyl-carrierprotein- + 5-methyl-hexanoyl-ACP => CO2 + ACP + 7-methyl-3-oxo-octanoyl-ACP  (cytosol)
   Genes: TX73_RS15670 and TX73_RS06615 and TX73_RS10295 and TX73_RS13995

75. 7-methyl-3-oxo-octanoyl-ACP:NADP+ oxidoreductase, EC 1.1.1.0
   NADPH + H+ + 7-methyl-3-oxo-octanoyl-ACP <=> NADP + 7-methyl-3-hydroxy-octanoyl-ACP  (cytosol)
   Genes: TX73_RS16855 and TX73_RS08865 and TX73_RS23485 and TX73_RS14100 and TX73_RS15685 and TX73_RS23785 and TX73_RS17225 and TX73_RS18135 and TX73_RS18140 and TX73_RS20660

76. 7-methyl-3-hydroxy-octanoyl-ACP hydro-lyase, EC 4.2.1.0
   7-methyl-3-hydroxy-octanoyl-ACP => H2O + 7-methyl-trans-oct-2-enoyl-ACP  (cytosol)

77. 7-methyl-trans-oct-2-enoyl-ACP:NAD+ oxidoreductase (A-specific), EC 1.3.1.0
   NADH + H+ + 7-methyl-trans-oct-2-enoyl-ACP => NAD + 7-methyl-octanoyl-ACP  (cytosol)
   Genes: TX73_RS06125 and TX73_RS23340 and TX73_RS02215

78. 7-methyl-octanoyl-ACP:malonyl-[acyl-carrier-protein] C-acyltransferase (decarboxylating), EC 2.3.1.0
   Malonyl-acyl-carrierprotein- + 7-methyl-octanoyl-ACP => CO2 + ACP + 9-methyl-3-oxo-decanoyl-ACP  (cytosol)
   Genes: TX73_RS15670 and TX73_RS13995 and TX73_RS06615 and TX73_RS10295

79. 9-methyl-3-oxo-decanoyl-ACP:NADP+ oxidoreductase, EC 1.1.1.0
   NADPH + H+ + 9-methyl-3-oxo-decanoyl-ACP <=> NADP + 9-methyl-3-hydroxy-decanoyl-ACP  (cytosol)
   Genes: TX73_RS08865 and TX73_RS14100 and TX73_RS23485 and TX73_RS16855 and TX73_RS15685 and TX73_RS23785 and TX73_RS17225 and TX73_RS18135 and TX73_RS18140 and TX73_RS20660

80. 9-methyl-3-hydroxy-decanoyl-ACP hydro-lyase, EC 4.2.1.0
   9-methyl-3-hydroxy-decanoyl-ACP => H2O + 9-methyl-trans-dec-2-enoyl-ACP  (cytosol)

81. 9-methyl-trans-dec-2-enoyl-ACP:NAD+ oxidoreductase (A-specific), EC 1.3.1.0
   NADH + H+ + 9-methyl-trans-dec-2-enoyl-ACP => NAD + 9-methyl-decanoyl-ACP  (cytosol)
   Genes: TX73_RS06125 and TX73_RS23340 and TX73_RS02215

82. 9-methyl-decanoyl-ACP:malonyl-[acyl-carrier-protein] C-acyltransferase (decarboxylating), EC 2.3.1.0
   Malonyl-acyl-carrierprotein- + 9-methyl-decanoyl-ACP => CO2 + ACP + 11-methyl-3-oxo-dodecanoyl-ACP  (cytosol)
   Genes: TX73_RS15670 and TX73_RS06615 and TX73_RS10295 and TX73_RS13995

83. 11-methyl-3-oxo-dodecanoyl-ACP:NADP+ oxidoreductase, EC 1.1.1.0
   NADPH + H+ + 11-methyl-3-oxo-dodecanoyl-ACP <=> NADP + 11-methyl-3-hydroxy-dodecanoyl-ACP  (cytosol)
   Genes: TX73_RS08865 and TX73_RS14100 and TX73_RS23485 and TX73_RS16855 and TX73_RS15685 and TX73_RS23785 and TX73_RS17225 and TX73_RS18135 and TX73_RS18140 and TX73_RS20660

84. 11-methyl-3-hydroxy-dodecanoyl-ACP hydro-lyase, EC 4.2.1.0
   11-methyl-3-hydroxy-dodecanoyl-ACP => H2O + 11-methyl-trans-dodec-2-enoyl-ACP  (cytosol)

85. 11-methyl-trans-dodec-2-enoyl-ACP:NAD+ oxidoreductase (A-specific), EC 1.3.1.0
   NADH + H+ + 11-methyl-trans-dodec-2-enoyl-ACP => NAD + 11-methyl-dodecanoyl-ACP  (cytosol)
   Genes: TX73_RS06125 and TX73_RS23340 and TX73_RS02215

86. 11-methyl-dodecanoyl-ACP:malonyl-[acyl-carrier-protein] C-acyltransferase (decarboxylating), EC 2.3.1.0
   Malonyl-acyl-carrierprotein- + 11-methyl-dodecanoyl-ACP => CO2 + ACP + 13-methyl-3-oxo-tetra-decanoyl-ACP  (cytosol)
   Genes: TX73_RS15670 and TX73_RS13995 and TX73_RS06615 and TX73_RS10295

87. 13-methyl-3-oxo-tetra-decanoyl-ACP:NADP+ oxidoreductase, EC 1.1.1.0
   NADPH + H+ + 13-methyl-3-oxo-tetra-decanoyl-ACP <=> NADP + 13-methyl-3-hydroxy-tetra-decanoyl-ACP  (cytosol)
   Genes: TX73_RS16855 and TX73_RS08865 and TX73_RS23485 and TX73_RS14100 and TX73_RS15685 and TX73_RS23785 and TX73_RS17225 and TX73_RS18135 and TX73_RS18140 and TX73_RS20660

88. 13-methyl-3-hydroxy-tetra-decanoyl-ACP hydro-lyase, EC 4.2.1.0
   13-methyl-3-hydroxy-tetra-decanoyl-ACP => H2O + 13-methyl-trans-tetra-dec-2-enoyl-ACP  (cytosol)

89. 13-methyl-trans-tetra-dec-2-enoyl-ACP:NAD+ oxidoreductase (A-specific), EC 1.3.1.0
   NADH + H+ + 13-methyl-trans-tetra-dec-2-enoyl-ACP => NAD + 13-methyl-tetra-decanoyl-ACP  (cytosol)
   Genes: TX73_RS06125 and TX73_RS23340 and TX73_RS02215

90. 13-methyl-tetra-decanoyl-ACP:malonyl-[acyl-carrier-protein] C-acyltransferase (decarboxylating), EC 2.3.1.0
   Malonyl-acyl-carrierprotein- + 13-methyl-tetra-decanoyl-ACP => CO2 + ACP + 15-methyl-3-oxo-hexa-decanoyl-ACP  (cytosol)
   Genes: TX73_RS15670 and TX73_RS06615 and TX73_RS10295 and TX73_RS13995

91. 15-methyl-3-oxo-hexa-decanoyl-ACP:NADP+ oxidoreductase, EC 1.1.1.0
   NADPH + H+ + 15-methyl-3-oxo-hexa-decanoyl-ACP <=> NADP + 15-methyl-3-hydroxy-hexa-decanoyl-ACP  (cytosol)
   Genes: TX73_RS08865 and TX73_RS14100 and TX73_RS16855 and TX73_RS23485 and TX73_RS15685 and TX73_RS23785 and TX73_RS17225 and TX73_RS18135 and TX73_RS18140 and TX73_RS20660

92. 15-methyl-3-hydroxy-hexa-decanoyl-ACP hydro-lyase, EC 4.2.1.0
   15-methyl-3-hydroxy-hexa-decanoyl-ACP => H2O + 15-methyl-trans-hexa-dec-2-enoyl-ACP  (cytosol)

93. 15-methyl-trans-hexa-dec-2-enoyl-ACP:NADP+ oxidoreductase (A-specific), EC 1.3.1.0
   NADPH + H+ + 15-methyl-trans-hexa-dec-2-enoyl-ACP => NADP + 15-methyl-hexa-decanoyl-ACP  (cytosol)
   Genes: TX73_RS09465

94. 15-methyl-trans-hexa-dec-2-enoyl-ACP:NAD+ oxidoreductase (A-specific), EC 1.3.1.0
   NADH + H+ + 15-methyl-trans-hexa-dec-2-enoyl-ACP => NAD + 15-methyl-hexa-decanoyl-ACP  (cytosol)
   Genes: TX73_RS06125 and TX73_RS23340 and TX73_RS02215

95. 13-methyl-trans-tetra-dec-2-enoyl-ACP:NADP+ oxidoreductase (A-specific), EC 1.3.1.0
   NADPH + H+ + 13-methyl-trans-tetra-dec-2-enoyl-ACP => NADP + 13-methyl-tetra-decanoyl-ACP  (cytosol)
   Genes: TX73_RS09465

96. 11-methyl-trans-dodec-2-enoyl-ACP:NADP+ oxidoreductase (A-specific), EC 1.3.1.0
   NADPH + H+ + 11-methyl-trans-dodec-2-enoyl-ACP => NADP + 11-methyl-dodecanoyl-ACP  (cytosol)
   Genes: TX73_RS09465

97. 9-methyl-trans-dec-2-enoyl-ACP:NADP+ oxidoreductase (A-specific), EC 1.3.1.0
   NADPH + H+ + 9-methyl-trans-dec-2-enoyl-ACP => NADP + 9-methyl-decanoyl-ACP  (cytosol)
   Genes: TX73_RS09465

98. 7-methyl-trans-oct-2-enoyl-ACP:NADP+ oxidoreductase (A-specific), EC 1.3.1.0
   NADPH + H+ + 7-methyl-trans-oct-2-enoyl-ACP => NADP + 7-methyl-octanoyl-ACP  (cytosol)
   Genes: TX73_RS09465

99. 5-methyl-trans-hex-2-enoyl-ACP:NAD+ oxidoreductase (A-specific), EC 1.3.1.0
   NADH + H+ + 5-methyl-trans-hex-2-enoyl-ACP => NAD + 5-methyl-hexanoyl-ACP  (cytosol)
   Genes: TX73_RS06125 and TX73_RS23340 and TX73_RS02215

100. 4-methyl-3-oxo-pentanoyl-ACP:NADP+ oxidoreductase, EC 1.1.1.0
   NADPH + H+ + 4-methyl-3-oxo-pentanoyl-ACP <=> NADP + 4-methyl-3-hydroxy-pentanoyl-ACP  (cytosol)
   Genes: TX73_RS08865 and TX73_RS14100 and TX73_RS23485 and TX73_RS16855 and TX73_RS15685 and TX73_RS23785 and TX73_RS17225 and TX73_RS18135 and TX73_RS18140 and TX73_RS20660

101. 4-methyl-3-oxo-hexanoyl-ACP:NADP+ oxidoreductase, EC 1.1.1.0
   NADPH + H+ + 4-methyl-3-oxo-hexanoyl-ACP <=> NADP + 4-methyl-3-hydroxy-hexanoyl-ACP  (cytosol)
   Genes: TX73_RS16855 and TX73_RS14100 and TX73_RS23485 and TX73_RS08865 and TX73_RS15685 and TX73_RS23785 and TX73_RS17225 and TX73_RS18135 and TX73_RS18140 and TX73_RS20660

102. 4-methyl-3-hydroxy-hexanoyl-ACP hydro-lyase, EC 4.2.1.0
   4-methyl-3-hydroxy-hexanoyl-ACP => H2O + 4-methyl-trans-hex-2-enoyl-ACP  (cytosol)

103. 4-methyl-trans-hex-2-enoyl-ACP:NADP+ oxidoreductase (A-specific), EC 1.3.1.0
   NADPH + H+ + 4-methyl-trans-hex-2-enoyl-ACP => NADP + 4-methyl-hexanoyl-ACP  (cytosol)
   Genes: TX73_RS09465

104. 4-methyl-hexanoyl-ACP:malonyl-[acyl-carrier-protein] C-acyltransferase (decarboxylating), EC 2.3.1.0
   Malonyl-acyl-carrierprotein- + 4-methyl-hexanoyl-ACP => CO2 + ACP + 6-methyl-3-oxo-octanoyl-ACP  (cytosol)
   Genes: TX73_RS15670 and TX73_RS06615 and TX73_RS10295 and TX73_RS13995

105. 6-methyl-3-oxo-octanoyl-ACP:NADP+ oxidoreductase, EC 1.1.1.0
   NADPH + H+ + 6-methyl-3-oxo-octanoyl-ACP <=> NADP + 6-methyl-3-hydroxy-octanoyl-ACP  (cytosol)
   Genes: TX73_RS16855 and TX73_RS14100 and TX73_RS23485 and TX73_RS08865 and TX73_RS15685 and TX73_RS23785 and TX73_RS17225 and TX73_RS18135 and TX73_RS18140 and TX73_RS20660

106. 6-methyl-3-hydroxy-octanoyl-ACP hydro-lyase, EC 4.2.1.0
   6-methyl-3-hydroxy-octanoyl-ACP => H2O + 6-methyl-trans-oct-2-enoyl-ACP  (cytosol)

107. 6-methyl-trans-oct-2-enoyl-ACP:NAD+ oxidoreductase (A-specific), EC 1.3.1.0
   NADH + H+ + 6-methyl-trans-oct-2-enoyl-ACP => NAD + 6-methyl-octanoyl-ACP  (cytosol)
   Genes: TX73_RS06125 and TX73_RS23340 and TX73_RS02215

108. 6-methyl-octanoyl-ACP:malonyl-[acyl-carrier-protein] C-acyltransferase (decarboxylating), EC 2.3.1.0
   Malonyl-acyl-carrierprotein- + 6-methyl-octanoyl-ACP => CO2 + ACP + 8-methyl-3-oxo-decanoyl-ACP  (cytosol)
   Genes: TX73_RS15670 and TX73_RS06615 and TX73_RS10295 and TX73_RS13995

109. 8-methyl-3-oxo-decanoyl-ACP:NADP+ oxidoreductase, EC 1.1.1.0
   NADPH + H+ + 8-methyl-3-oxo-decanoyl-ACP <=> NADP + 8-methyl-3-hydroxy-decanoyl-ACP  (cytosol)
   Genes: TX73_RS08865 and TX73_RS14100 and TX73_RS23485 and TX73_RS16855 and TX73_RS15685 and TX73_RS23785 and TX73_RS17225 and TX73_RS18135 and TX73_RS18140 and TX73_RS20660

110. 8-methyl-3-hydroxy-decanoyl-ACP hydro-lyase, EC 4.2.1.0
   8-methyl-3-hydroxy-decanoyl-ACP => H2O + 8-methyl-trans-dec-2-enoyl-ACP  (cytosol)

111. 8-methyl-trans-dec-2-enoyl-ACP:NAD+ oxidoreductase (A-specific), EC 1.3.1.0
   NADH + H+ + 8-methyl-trans-dec-2-enoyl-ACP => NAD + 8-methyl-decanoyl-ACP  (cytosol)
   Genes: TX73_RS06125 and TX73_RS23340 and TX73_RS02215

112. 8-methyl-decanoyl-ACP:malonyl-[acyl-carrier-protein] C-acyltransferase (decarboxylating), EC 2.3.1.0
   Malonyl-acyl-carrierprotein- + 8-methyl-decanoyl-ACP => CO2 + ACP + 10-methyl-3-oxo-dodecanoyl-ACP  (cytosol)
   Genes: TX73_RS15670 and TX73_RS06615 and TX73_RS10295 and TX73_RS13995

113. 10-methyl-3-oxo-dodecanoyl-ACP:NADP+ oxidoreductase, EC 1.1.1.0
   NADPH + H+ + 10-methyl-3-oxo-dodecanoyl-ACP <=> NADP + 10-methyl-3-hydroxy-dodecanoyl-ACP  (cytosol)
   Genes: TX73_RS16855 and TX73_RS14100 and TX73_RS23485 and TX73_RS08865 and TX73_RS15685 and TX73_RS23785 and TX73_RS17225 and TX73_RS18135 and TX73_RS18140 and TX73_RS20660

114. 10-methyl-3-hydroxy-dodecanoyl-ACP hydro-lyase, EC 4.2.1.0
   10-methyl-3-hydroxy-dodecanoyl-ACP => H2O + 10-methyl-trans-dodec-2-enoyl-ACP  (cytosol)